Path2Models BMID000000141788: Propanoate metabolism
Organism: Mycoplasma agalactiae
4 reactions and 8 genes.
The model assigns no subsystems; reactions are grouped by the KEGG pathway of their KEGG reaction, so a group may be only a fragment of its pathway. Arrows are two-way because the pipeline did not curate directions.

1. ATP:propanoate phosphotransferase (MNXR4375_i), EC 2.7.2.1, 2.7.2.15
   ATP + propionate <-> propanoyl phosphate + ADP  (intracellular)
   Genes: MAGa1440 or MAGa5400

2. propanoyl-CoA:phosphate propanoyltransferase (MNXR4501_i), EC 2.3.1.8, 2.3.1.n10
   CoA + propanoyl phosphate <-> propionyl-CoA(4-) + phosphate  (intracellular)
   Genes: MAGa1430 or MAGa5390

3. 2-Hydroxybutyrate:NAD+ oxidoreductase (MNXR96_i), EC 1.1.1.27
   H(+) + NADH(2-) + 2-oxobutanoate <-> 2-hydroxybutyrate + NAD(+)  (intracellular)
   Genes: MAGa5370

4. Propane-1,3-diol:NAD+ 1-oxidoreductase (MNXR15038_i), EC 1.1.1.1, 1.1.1.202
   H(+) + NADH(2-) + propanal <-> propan-1-ol + NAD(+)  (intracellular)
   Genes: MetaCyc_GC0J_288_MONOMER or MetaCyc_GC0J_451_MONOMER or MetaCyc_GC0J_456_MONOMER